Valine, leucine and isoleucine degradation in an organism or community that the file does not name
Subsystem of B3M02 (sirno/niche_expansion_data), a genome-scale metabolic model of an organism or community that the file does not name. It holds 7 reactions and 3 genes.
The model file names no subsystems; reactions are grouped by the subsystem or pathway that their identifiers have in BiGG, VMH, KEGG or MetaCyc, so a group may be only a fragment of its pathway.

reaction | equation | compartment | EC | gene rule | PMID
ECOAH12: 3-hydroxyacyl-CoA dehydratase (3-hydroxyisobutyryl-CoA) (mitochondria) | H2O + 2-Methylprop-2-enoyl-CoA → (S)-3-Hydroxyisobutyryl-CoA | cytosol | 4.2.1.17 | - | -
ECOAH9ir: 2 Methylprop 2 enoyl CoA  2 Methylbut 2 enoyl CoA | H2O + Trans-2-Methylbut-2-enoyl-CoA ⇌ (S)-3-Hydroxy-2-methylbutyryl-CoA | cytosol | 4.2.1.17 | SEED_fig_6666666_336701_peg_2776 | -
HACD9: 3 hydroxyacyl CoA dehydrogenase  2 Methylacetoacetyl CoA | NAD+ + (S)-3-Hydroxy-2-methylbutyryl-CoA ⇌ H+ + NADH + 2-Methyl-3-acetoacetyl-CoA | cytosol | 1.1.1.35 | - | -
MACCOAT: 2-Methylacetyl-CoA thiolase | CoA + 2-Methyl-3-acetoacetyl-CoA → Acetyl-CoA + Propanoyl-CoA | cytosol | 2.3.1.9 | SEED_fig_6666666_336701_peg_1377 | -
OIVD1r: 2-oxoisovalerate dehydrogenase (acylating; 4-methyl-2-oxopentaoate) | 4-Methyl-2-oxopentanoate + CoA + NAD+ → CO2 + NADH + Isovaleryl-CoA | cytosol | 1.2.1.25 | SEED_fig_6666666_336701_peg_937 | -
OIVD2: 2-oxoisovalerate dehydrogenase (acylating; 3-methyl-2-oxobutanoate) | 3-Methyl-2-oxobutanoate + CoA + NAD+ → CO2 + NADH + Isobutyryl-CoA | cytosol | 1.2.1.25 | SEED_fig_6666666_336701_peg_937 | -
OIVD3: 2-oxoisovalerate dehydrogenase (acylating; 3-methyl-2-oxopentanoate) | (S)-3-Methyl-2-oxopentanoate + CoA + NAD+ → CO2 + NADH + 2-Methylbutanoyl-CoA | cytosol | 1.2.1.25 | SEED_fig_6666666_336701_peg_937 | -

Genes: SEED_fig_6666666_336701_peg_2776, SEED_fig_6666666_336701_peg_1377, SEED_fig_6666666_336701_peg_937